# Carbapenem biosynthesis - Pseudonocardia sp. DSM 110487
KEGG pathway psds00332
Organism: Pseudonocardia sp. DSM 110487 (Prokaryotes > Bacteria > Actinomycetota > Pseudonocardia)
The steps and any description are KEGG's general ones. This genome's genes are matched to them by orthology.
Only part of this genome's gene assignments is listed here.
Class: Metabolism > Biosynthesis of other secondary metabolites

Carbapenems are broad-spectrum beta-lactam antibiotics, which are often considered as the antibiotics of last resort. A naturally occurring carbapenem, thienamycin, was first discovered in Streptomyces cattleya. This diagram shows how a simple carbapenem, carbapenem-3-carboxylate, is synthesized from malonyl-CoA and pyrroline-5-carboxylate. For structurally complex carbapenems, such as thienamycin, olivanic acid, epi-thienamycin and carbapenems of the OA-6129 group, uncertainty remains about the mechanism and timing for the inversion of the C-5 carbapenam bridgehead, the desaturation of the C-2/C-3 bond and the attachment of the C-2 and C-6 side chains.

Reactions
  L-Glutamate => L-Glutamyl 5-phosphate. ATP + L-Glutamate <=> ADP + L-Glutamyl 5-phosphate (R00239, EC 2.7.2.11). Catalysed by glutamate 5-kinase: proB (K1T35_10445).
  L-Glutamyl 5-phosphate => L-Glutamate 5-semialdehyde. L-Glutamate 5-semialdehyde + Orthophosphate + NADP+ <=> L-Glutamyl 5-phosphate + NADPH + H+ (R03313, EC 1.2.1.41). Catalysed by glutamate-5-semialdehyde dehydrogenase: K1T35_06025.
